# Cardiolipin Biosynthesis CL(i-12:0/i-13:0/i-22:0/a-13:0) (SMP0051675, PW052583)

Organism: Homo sapiens
Category: Disease

## Summary
Cardiolipin (CL) is an important component of the inner mitochondrial membrane where it constitutes about 20% of the total lipid composition. It is essential for the optimal function of numerous enzymes that are involved in mitochondrial energy metabolism. (Wikipedia) Cardiolipin biosynthesis occurs mainly in the mitochondria, but there also exists an alternative synthesis route for CDP-diacylglycerol that takes place in the endoplasmic reticulum. This second route may supplement this pathway. All membrane-localized enzymes are coloured dark green in the image. First, dihydroxyacetone phosphate (or glycerone phosphate) from glycolysis is used by the cytosolic enzyme glycerol-3-phosphate dehydrogenase [NAD(+)] to synthesize sn-glycerol 3-phosphate. Second, the mitochondrial outer membrane enzyme glycerol-3-phosphate acyltransferase esterifies an acyl-group to the sn-1 position of sn-glycerol 3-phosphate to form 1-acyl-sn-glycerol 3-phosphate (lysophosphatidic acid or LPA). Third, the enzyme 1-acyl-sn-glycerol-3-phosphate acyltransferase converts LPA into phosphatidic acid (PA or 1,2-diacyl-sn-glycerol 3-phosphate) by esterifying an acyl-group to the sn-2 position of the glycerol backbone. PA is then transferred to the inner mitochondrial membrane to continue cardiolipin synthesis. Fourth, magnesium-dependent phosphatidate cytidylyltransferase catalyzes the conversion of PA into CDP-diacylglycerol. Fifth, CDP-diacylglycerol--glycerol-3-phosphate 3-phosphatidyltransferase synthesizes phosphatidylglycerophosphate (PGP). Sixth, phosphatidylglycerophosphatase and protein-tyrosine phosphatase dephosphorylates PGP to form phosphatidylglycerol (PG). Last, cardiolipin synthase catalyzes the synthesis of cardiolipin by transferring a phosphatidyl group from a second CDP-diacylglycerol to PG. It requires a divalent metal cation cofactor. Newly synthesized cardiolipins undergo remodeling, a process carried out by the enzyme tafazzin. A mutated tafazzin gene disrupts this post-synthetic remodeling and causes Barth syndrome (BTHS), an X-linked human disease (PMID: 16973164). BTHS patients seem to lack acyl specificity and consequently, many potential cardiolipin species can exist (PMID: 16226238).

## Proteins
Phosphatidate cytidylyltransferase 2 (CDS2, O95674); Cardiolipin synthase (CRLS1, Q9UJA2); CDP-diacylglycerol--glycerol-3-phosphate 3-phosphatidyltransferase, mitochondrial (PGS1, Q32NB8); Glycerol-3-phosphate acyltransferase 1, mitochondrial (GPAM, Q9HCL2); Glycerol-3-phosphate dehydrogenase [NAD(+)], cytoplasmic (GPD1, P21695); Phosphatidylglycerophosphatase and protein-tyrosine phosphatase 1 (PTPMT1, Q8WUK0); 1-acyl-sn-glycerol-3-phosphate acyltransferase epsilon (AGPAT5, Q9NUQ2)

## Metabolites
CDP-DG(i-12:0/i-13:0); CDP-DG(i-22:0/a-13:0); CL(i-12:0/i-13:0/i-22:0/a-13:0); Coenzyme A; Cytidine monophosphate; Cytidine triphosphate; Dihydroxyacetone phosphate; Glycerol 3-phosphate; Hydrogen Ion; Isododecanoyl-CoA; Isotridecanoyl-CoA; LPA(i-12:0/0:0); NAD; NADH; PA(i-12:0/i-13:0); PG(i-12:0/i-13:0); PGP(i-12:0/i-13:0); Phosphate; Pyrophosphate; Water

## Steps
1. NADH + Dihydroxyacetone phosphate + Hydrogen Ion => NAD + Glycerol 3-phosphate; catalysed by Glycerol-3-phosphate dehydrogenase [NAD(+)], cytoplasmic (GPD1)
2. Isododecanoyl-CoA + Glycerol 3-phosphate => Coenzyme A + LPA(i-12:0/0:0); catalysed by Glycerol-3-phosphate acyltransferase 1, mitochondrial (GPAM)
3. LPA(i-12:0/0:0) + Isotridecanoyl-CoA => PA(i-12:0/i-13:0) + Coenzyme A; catalysed by 1-acyl-sn-glycerol-3-phosphate acyltransferase epsilon (AGPAT5)
4. PA(i-12:0/i-13:0) + Cytidine triphosphate => Pyrophosphate + CDP-DG(i-12:0/i-13:0); catalysed by Phosphatidate cytidylyltransferase 2 (CDS2); EC 2.7.7.41
5. CDP-DG(i-12:0/i-13:0) + Glycerol 3-phosphate => Cytidine monophosphate + PGP(i-12:0/i-13:0); catalysed by CDP-diacylglycerol--glycerol-3-phosphate 3-phosphatidyltransferase, mitochondrial (PGS1); EC 2.7.8.5
6. Water + PGP(i-12:0/i-13:0) => PG(i-12:0/i-13:0) + Phosphate; catalysed by Phosphatidylglycerophosphatase and protein-tyrosine phosphatase 1 (PTPMT1)
7. PG(i-12:0/i-13:0) + CDP-DG(i-22:0/a-13:0) => Cytidine monophosphate + CL(i-12:0/i-13:0/i-22:0/a-13:0); catalysed by Cardiolipin synthase (CRLS1)

## Linked pathways
Glycolysis via Dihydroxyacetone phosphate

## References
PMID 16678169, PMID 21173190, PMID 22409430, PMID 18238778, PMID 16460752, PMID 24549054, PMID 7772607, PMID 14702039, PMID 17974005